Cardiolipin Biosynthesis CL(i-14:0/i-15:0/22:0/24:0) (PW538401)

Organism: Mus musculus
Category: Metabolic
Propagated by homology from PW449770

Reactions among these elements
1. Dihydroxyacetone phosphate + NADH => Glycerol 3-phosphate + NAD; enzyme: Glycerol-3-phosphate dehydrogenase [NAD(+)], cytoplasmic (Gpd1)
2. Isotetradecanoyl-CoA + Glycerol 3-phosphate => Coenzyme A + LysoPA(i-14:0/0:0); enzyme: Glycerol-3-phosphate acyltransferase
3. LysoPA(i-14:0/0:0) + Isopentadecanoyl-CoA => PA(i-14:0/i-15:0) + Coenzyme A; enzyme: 1-Acyl-sn-glycerol-3-phosphate acyltransferase epsilon
4. Cytidine triphosphate + PA(i-14:0/i-15:0) => Pyrophosphate + CDP-DG(i-14:0/i-15:0); enzyme: Phosphatidate cytidylyltransferase 2
5. CDP-DG(i-14:0/i-15:0) + Glycerol 3-phosphate => PGP(i-14:0/i-15:0) + Cytidine monophosphate; enzyme: CDP-diacylglycerol--glycerol-3-phosphate 3-phosphatidyltransferase, mitochondrial

Proteins
Glycerol-3-phosphate dehydrogenase [NAD(+)], cytoplasmic (Gpd1, P13707); Glycerol-3-phosphate dehydrogenase [NAD(+)], cytoplasmic (Gpd1, Q5DTS5); 1-Acyl-sn-glycerol-3-phosphate acyltransferase epsilon (Agpat5, Q9D1E8); 1-acyl-sn-glycerol-3-phosphate acyltransferase epsilon (Agpat5, Q8CGN6); Phosphatidate cytidylyltransferase 2 (Cds2, Q99L43); Phosphatidate cytidylyltransferase 2 (Cds2, Q6NSU1); CDP-diacylglycerol--glycerol-3-phosphate 3-phosphatidyltransferase, mitochondrial (Pgs1, Q8BHF7); CDP-diacylglycerol--glycerol-3-phosphate 3-phosphatidyltransferase, mitochondrial (Pgs1, Q8R4R7); Phosphatidylglycerophosphatase and protein-tyrosine phosphatase 1 (Ptpmt1, Q66GT5); Phosphatidylglycerophosphatase and protein-tyrosine phosphatase 1 (Ptpmt1, Q9D622); Glycerol-3-phosphate acyltransferase; Cardiolipin synthase

Genes in the diagram
Gpam, Crls1

Metabolites
CDP-DG(22:0/24:0); CDP-DG(i-14:0/i-15:0); Coenzyme A; Cytidine monophosphate; Cytidine triphosphate; Dihydroxyacetone phosphate; Glycerol 3-phosphate; Hydrogen Ion; Isopentadecanoyl-CoA; Isotetradecanoyl-CoA; LysoPA(i-14:0/0:0); NAD; NADH; PA(i-14:0/i-15:0); PG(16:0/16:0); PGP(i-14:0/i-15:0); Phosphate; Pyrophosphate; Water

Summary
Cardiolipin (CL) is an important component of the inner mitochondrial membrane where it constitutes about 20% of the total lipid composition. It is essential for the optimal function of numerous enzymes that are involved in mitochondrial energy metabolism (Wikipedia). Cardiolipin biosynthesis occurs mainly in the mitochondria, but there also exists an alternative synthesis route for CDP-diacylglycerol that takes place in the endoplasmic reticulum. This second route may supplement this pathway. All membrane-localized enzymes are coloured dark green in the image. First, dihydroxyacetone phosphate (or glycerone phosphate) from glycolysis is used by the cytosolic enzyme glycerol-3-phosphate dehydrogenase [NAD(+)] to synthesize sn-glycerol 3-phosphate. Second, the mitochondrial outer membrane enzyme glycerol-3-phosphate acyltransferase esterifies an acyl-group to the sn-1 position of sn-glycerol 3-phosphate to form 1-acyl-sn-glycerol 3-phosphate (lysophosphatidic acid or LPA). Third, the enzyme 1-acyl-sn-glycerol-3-phosphate acyltransferase converts LPA into phosphatidic acid (PA or 1,2-diacyl-sn-glycerol 3-phosphate) by esterifying an acyl-group to the sn-2 position of the glycerol backbone. PA is then transferred to the inner mitochondrial membrane to continue cardiolipin synthesis. Fourth, magnesium-dependent phosphatidate cytidylyltransferase catalyzes the conversion of PA into CDP-diacylglycerol. Fifth, CDP-diacylglycerol--glycerol-3-phosphate 3-phosphatidyltransferase synthesizes phosphatidylglycerophosphate (PGP). Sixth, phosphatidylglycerophosphatase and protein-tyrosine phosphatase dephosphorylates PGP to form phosphatidylglycerol (PG). Last, cardiolipin synthase catalyzes the synthesis of cardiolipin by transferring a phosphatidyl group from a second CDP-diacylglycerol to PG. It requires a divalent metal cation cofactor.